Cardiolipin Biosynthesis CL(i-12:0/i-12:0/14:0/i-15:0) (SMP0553785)

Organism: Bos taurus
Category: Metabolite Pathway / Metabolic
Propagated by homology from SMP0375853

Reactions among these elements
1. Dihydroxyacetone phosphate + NADH => Glycerol 3-phosphate + NAD; catalysed by Glycerol-3-phosphate dehydrogenase [NAD(+)], cytoplasmic (GPD1)
2. Isododecanoyl-CoA + Glycerol 3-phosphate => Coenzyme A + LysoPA(i-12:0/0:0); catalysed by Glycerol-3-phosphate acyltransferase
3. LysoPA(i-12:0/0:0) + Isododecanoyl-CoA => PA(i-12:0/i-12:0) + Coenzyme A; catalysed by 1-Acyl-sn-glycerol-3-phosphate acyltransferase epsilon
4. Cytidine triphosphate + PA(i-12:0/i-12:0) => Pyrophosphate + CDP-DG(i-12:0/i-12:0); catalysed by Phosphatidate cytidylyltransferase 2
5. CDP-DG(i-12:0/i-12:0) + Glycerol 3-phosphate => PGP(i-12:0/i-12:0) + Cytidine monophosphate; catalysed by CDP-diacylglycerol--glycerol-3-phosphate 3-phosphatidyltransferase, mitochondrial

Proteins
Glycerol-3-phosphate dehydrogenase [NAD(+)], cytoplasmic (GPD1, Q5EA88); Glycerol-3-phosphate dehydrogenase [NAD(+)], cytoplasmic (GPD1, Q2HJE6); Phosphatidate cytidylyltransferase 2 (CDS2, A0JNC1); CDP-diacylglycerol--glycerol-3-phosphate 3-phosphatidyltransferase, mitochondrial (PGS1, Q2KJ28); Glycerol-3-phosphate acyltransferase; 1-Acyl-sn-glycerol-3-phosphate acyltransferase epsilon; Phosphatidylglycerophosphatase and protein-tyrosine phosphatase 1; Cardiolipin synthase

Genes in the diagram
GPAM, AGPAT4, PTPMT1, CRLS1

Metabolites
CDP-DG(i-12:0/i-12:0); Coenzyme A; Cytidine monophosphate; Cytidine triphosphate; Dihydroxyacetone phosphate; Glycerol 3-phosphate; Hydrogen Ion; Isododecanoyl-CoA; LysoPA(i-12:0/0:0); NAD; NADH; PA(i-12:0/i-12:0); PG(16:0/16:0); PGP(i-12:0/i-12:0); Phosphate; Pyrophosphate; Water

Description
Cardiolipin (CL) is an important component of the inner mitochondrial membrane where it constitutes about 20% of the total lipid composition. It is essential for the optimal function of numerous enzymes that are involved in mitochondrial energy metabolism (Wikipedia). Cardiolipin biosynthesis occurs mainly in the mitochondria, but there also exists an alternative synthesis route for CDP-diacylglycerol that takes place in the endoplasmic reticulum. This second route may supplement this pathway. All membrane-localized enzymes are coloured dark green in the image. First, dihydroxyacetone phosphate (or glycerone phosphate) from glycolysis is used by the cytosolic enzyme glycerol-3-phosphate dehydrogenase [NAD(+)] to synthesize sn-glycerol 3-phosphate. Second, the mitochondrial outer membrane enzyme glycerol-3-phosphate acyltransferase esterifies an acyl-group to the sn-1 position of sn-glycerol 3-phosphate to form 1-acyl-sn-glycerol 3-phosphate (lysophosphatidic acid or LPA). Third, the enzyme 1-acyl-sn-glycerol-3-phosphate acyltransferase converts LPA into phosphatidic acid (PA or 1,2-diacyl-sn-glycerol 3-phosphate) by esterifying an acyl-group to the sn-2 position of the glycerol backbone. PA is then transferred to the inner mitochondrial membrane to continue cardiolipin synthesis. Fourth, magnesium-dependent phosphatidate cytidylyltransferase catalyzes the conversion of PA into CDP-diacylglycerol. Fifth, CDP-diacylglycerol--glycerol-3-phosphate 3-phosphatidyltransferase synthesizes phosphatidylglycerophosphate (PGP). Sixth, phosphatidylglycerophosphatase and protein-tyrosine phosphatase dephosphorylates PGP to form phosphatidylglycerol (PG). Last, cardiolipin synthase catalyzes the synthesis of cardiolipin by transferring a phosphatidyl group from a second CDP-diacylglycerol to PG. It requires a divalent metal cation cofactor.

References
PMID 16305752, PMID 16276094, PMID 19393038